One subsystem of Pseudomonas putida KT2440 merged with RP_model_1_4 (brsynth/rptools), a genome-scale metabolic model of Pseudomonas putida KT2440: 3 reactions and 3 genes.

- D-glucopyranose 6-phosphate + NADP(+) -> H(+) + 6-phospho-D-glucono-1,5-lactone + NADPH in the cytoplasm. R2579B3B7 (EC 1.1.1.363, 1.1.1.49), encoded by Q88P31_PSEPK.
- H2O + 6-phospho-D-glucono-1,5-lactone -> H(+) + 6-phospho-D-gluconate in the cytoplasm. R3BABACC5 (EC 3.1.1.31), encoded by Q88P30_PSEPK.
- 6-phospho-D-gluconate + NADP(+) -> CO2 + D-ribulose 5-phosphate + NADPH in the cytoplasm. RE3198A0B (EC 1.1.1.351, 1.1.1.44), encoded by Q88FP6_PSEPK.

Subsystem: metacyc:pentose phosphate pathway (oxidative branch) I